One subsystem of AGORA2 Campylobacter coli H56, a genome-scale metabolic model of Campylobacter coli H56, version 2.01: 15 reactions and 21 genes.

1. Lysine biosynthesis AAA pathway 2/AcetylCoA to Lysine
   N2-Acetyl-L-aminoadipyl-delta-phosphate + Nicotinamide adenine dinucleotide phosphate - reduced → N2-Acetyl-L-aminoadipate semialdehyde + Nicotinamide adenine dinucleotide phosphate + hydrogenphosphate  (cytosol)
   Genes: CCO96_RS01690 or WP_002783302.1
   MetaNetX MNXR22677

2. N2-(D-1-carboxylethyl)-L-lysine:NADP+ oxidoreductase (L-lysine-forming)
   Water + Lysopine + Nicotinamide adenine dinucleotide phosphate ⇌ proton + L-lysine + Nicotinamide adenine dinucleotide phosphate - reduced + Pyruvate  (cytosol)
   Genes: WP_002780246.1 or CCO96_RS06520

3. lysine decarboxylase, EC 4.1.1.18
   proton + L-lysine → 1,5-Diaminopentane + Carbon dioxide  (cytosol)
   Genes: speA or CCO96_RS03700
   MetaNetX MNXR3346

4. N6-(L-1,3-Dicarboxypropyl)-L-lysine:NAD+ oxidoreductase, EC 1.5.1.7
   Water + Nicotinamide adenine dinucleotide + L-saccharopinate(1-) ⇌ 2-Oxoglutarate + proton + L-lysine + Nicotinamide adenine dinucleotide - reduced  (cytosol)
   Genes: WP_002784172.1
   MetaNetX MNXR4761

5. Acetyl-L,L-diaminopimelate aminotransferase, EC 2.6.1.-
   2-Oxoglutarate + N6-Acetyl-LL-2,6-diaminoheptanedioate ⇌ N Acetyl L 2 amino 6 oxopimelate + L-glutamate  (cytosol)
   Genes: 887312.3.82.peg
   MetaNetX MNXR36038

6. N6-(L-1,3-Dicarboxypropyl)-L-lysine:NAD+ oxidoreductase
   Water + Nicotinamide adenine dinucleotide + L-saccharopinate(1-) ⇌ L-allysine + L-glutamate + proton + Nicotinamide adenine dinucleotide - reduced  (cytosol)
   Genes: WP_002778575.1
   MetaNetX MNXR70279

7. succinyldiaminopimelate transaminase, EC 2.6.1.17
   2-Oxoglutarate + N-Succinyl-LL-2,6-diaminoheptanedioate ⇌ L-glutamate + N-Succinyl-2-L-amino-6-oxoheptanedioate  (cytosol)
   Genes: 887312.3.834_8.peg
   MetaNetX MNXR32377

8. 4-hydroxy-tetrahydrodipicolinate synthase
   L-Aspartate 4-semialdehyde + Pyruvate ⇌ 4-hydroxy-tetrahydrodipicolinate + Water + proton  (cytosol)
   Genes: 887312.3.1182.peg or 887312.3.710.peg

9. 4-hydroxy-tetrahydrodipicolinate reductase
   4-hydroxy-tetrahydrodipicolinate + proton + Nicotinamide adenine dinucleotide - reduced ⇌ Water + Nicotinamide adenine dinucleotide + 2,3,4,5-Tetrahydrodipicolinate  (cytosol)
   Genes: 887312.3.820.peg

10. tetrahydrodipicolinate succinylase, EC 2.3.1.117
   Water + Succinyl-CoA + 2,3,4,5-Tetrahydrodipicolinate → Coenzyme A + N-Succinyl-2-L-amino-6-oxoheptanedioate  (cytosol)
   Genes: 887312.3.1517.peg
   MetaNetX MNXR5036

11. N-acetyl-L,L-diaminopimelate deacetylase, EC 3.5.1.47
   Water + N6-Acetyl-LL-2,6-diaminoheptanedioate ⇌ LL-2,6-Diaminoheptanedioate + Acetate  (cytosol)
   Genes: 887312.3.533_17.peg
   MetaNetX MNXR6536

12. diaminopimelate epimerase, EC 5.1.1.7
   LL-2,6-Diaminoheptanedioate ⇌ meso-2,6-Diaminoheptanedioate  (cytosol)
   Genes: WP_002780997.1 or CCO96_RS06385
   MetaNetX MNXR1432

13. diaminopimelate decarboxylase, EC 4.1.1.20
   meso-2,6-Diaminoheptanedioate + proton → Carbon dioxide + L-lysine  (cytosol)
   Genes: WP_002845719.1 or CCO96_RS07995
   MetaNetX MNXR1430

14. succinyl-diaminopimelate desuccinylase, EC 3.5.1.18
   Water + N-Succinyl-LL-2,6-diaminoheptanedioate → LL-2,6-Diaminoheptanedioate + Succinate  (cytosol)
   Genes: 887312.3.470.peg
   MetaNetX MNXR4792

15. rxn01421
   2-oxoadipate(2-) + Nicotinamide adenine dinucleotide + Ammonium ⇌ 2-aminomuconate(2-) + Water + proton + Nicotinamide adenine dinucleotide - reduced  (cytosol)
   Genes: WP_002781192.1

Subsystem: Lysine metabolism